output (mishakula-group/BioEMMA_article): (S)-lactate fermentation to propanoate, acetate and hydrogen
Organism: an organism or community that the file does not name
21 reactions and 40 genes.

reaction | equation | compartment | EC | gene rule | PMID
ATP:acetate phosphotransferase | ATP + Acetate ⇌ ADP + Acetylphosphate | cytosol | 2.7.2.1 | BJKHBEAE_00140 or BJKHBEAE_01008 or BJKHBEAE_01246 or BJKHBEAE_01247 or BJKHBEAE_01921 | -
acetyl-CoA:phosphate acetyltransferase | Phosphate + Acetyl-CoA ⇌ CoA + Acetylphosphate | cytosol | 2.3.1.8 | BJKHBEAE_01007 or BJKHBEAE_01249 | -
(S)-malate:NAD+ oxidoreductase | NAD + L-Malate ⇌ H+ + NADH + Oxaloacetate | cytosol | 1.1.1.37 | BJKHBEAE_03442 | -
(S)-Lactate:NAD+ oxidoreductase | NAD + L-Lactate ⇌ H+ + Pyruvate + NADH | cytosol | 1.1.1.27 | BJKHBEAE_03323 or BJKHBEAE_03324 | -
Acetyl-CoA:formate C-acetyltransferase | Pyruvate + CoA → Acetyl-CoA + Formate | cytosol | 2.3.1.54 | BJKHBEAE_00500 or BJKHBEAE_00580 or BJKHBEAE_01920 or BJKHBEAE_03246 | -
Formate-hydrogen lyase | H+ + Formate → CO2 + H2 | cytosol | - | (BJKHBEAE_00769 or BJKHBEAE_01216) and (BJKHBEAE_00771 or BJKHBEAE_01218) and (BJKHBEAE_00772 or BJKHBEAE_01222) and (BJKHBEAE_00773 or BJKHBEAE_01223) and BJKHBEAE_00774 | -
(R)-Methylmalonyl-CoA CoA-carbonylmutase | L-methylmalonyl-CoA ⇌ Succinyl-CoA | cytosol | 5.4.99.2 | BJKHBEAE_02378 | -
Propanoyl-CoA: succinate CoA-transferase | Succinate + Propionyl-CoA ⇌ Succinyl-CoA + Propionate | cytosol | 2.8.3.27 | BJKHBEAE_02381 | -
ATP:propanoate phosphotransferase | ATP + Propionate ⇌ ADP + Propionyl phosphate | cytosol | 2.7.2.15, 2.7.2.1 | BJKHBEAE_00140 or BJKHBEAE_01008 or BJKHBEAE_01246 or BJKHBEAE_01247 or BJKHBEAE_01921 | -
(S)-malate hydro-lyase (fumarate-forming) | L-Malate ⇌ H2O + Fumarate | cytosol | 4.2.1.2 | BJKHBEAE_00381 or BJKHBEAE_00382 or BJKHBEAE_01810 or BJKHBEAE_01828 or BJKHBEAE_02390 | -
fumarate reductase | Fumarate + Menaquinol 8 → Succinate + Menaquinone 8 | cytosol | 1.3.5.1 | (BJKHBEAE_01130 or BJKHBEAE_01844 or BJKHBEAE_01845 or BJKHBEAE_03643) and BJKHBEAE_01842 and BJKHBEAE_01843 | -
fumarate reductase complex (i.e. FRD, involved in anaerobic respiration, repressed in aerobic respiration) | Succinate + Ubiquinone-8 → Fumarate + Ubiquinol-8 | cytosol | 1.3.5.1 | (BJKHBEAE_01130 or BJKHBEAE_01844 or BJKHBEAE_01845 or BJKHBEAE_03643) and BJKHBEAE_01842 and BJKHBEAE_01843 | -
fumarate reductase | Fumarate + 2-Demethylmenaquinol 8 → Succinate + 2-Demethylmenaquinone 8 | cytosol | 1.3.5.1 | (BJKHBEAE_01130 or BJKHBEAE_01844 or BJKHBEAE_01845 or BJKHBEAE_03643) and BJKHBEAE_01842 and BJKHBEAE_01843 | -
Succinic dehydrogenase | Succinate + Ubiquinone-6 → Fumarate + Ubiquinol-6 | cytosol | 1.3.5.1 | (BJKHBEAE_01130 or BJKHBEAE_01844 or BJKHBEAE_01845 or BJKHBEAE_03643) and BJKHBEAE_01842 and BJKHBEAE_01843 | -
fumarate reductase | Fumarate + Menaquinol6 → Succinate + Menaquinone6 | cytosol | 1.3.5.1 | (BJKHBEAE_01130 or BJKHBEAE_01844 or BJKHBEAE_01845 or BJKHBEAE_03643) and BJKHBEAE_01842 and BJKHBEAE_01843 | -
succinate dehydrogenase (menaquinol 7:0 proton) | Fumarate [cytosol] + mql7 [extracellular space] ⇌ Succinate [cytosol] + Menaquinone 7 [extracellular space] | several | 1.3.5.1 | (BJKHBEAE_01130 or BJKHBEAE_01844 or BJKHBEAE_01845 or BJKHBEAE_03643) and BJKHBEAE_01842 and BJKHBEAE_01843 | -
succinate dehydrogenase (methylmenaquinol 7: 0proton) | Fumarate [cytosol] + methymenaquinol 7 [extracellular space] → Succinate [cytosol] + methylmenaquinone 7 [extracellular space] | several | 1.3.5.1 | (BJKHBEAE_01130 or BJKHBEAE_01844 or BJKHBEAE_01845 or BJKHBEAE_03643) and BJKHBEAE_01842 and BJKHBEAE_01843 | -
3-Mercaptolactate:NAD+ oxidoreductase | NAD + 3-Mercaptolactate ⇌ H+ + NADH + Mercaptopyruvate | cytosol | 1.1.1.27 | BJKHBEAE_03323 or BJKHBEAE_03324 | -
3-(3,5-Diiodo-4-hydroxyphenyl)lactate:NAD+ oxidoreductase | NAD + 3-(3,5-Diiodo-4-hydroxyphenyl)lactate ⇌ H+ + NADH + 3,5-Diiodo-4-hydroxyphenylpyruvate | cytosol | 1.1.1.37 | BJKHBEAE_03442 | -
propanoyl-CoA:formate C-propanoyltransferase | CoA + 2-Oxobutyrate → Formate + Propionyl-CoA | cytosol | 2.3.1.-, 2.3.1.54 | BJKHBEAE_00500 or BJKHBEAE_01920 | -
methylmalonyl-CoA carboxy-lyase | H+ + L-methylmalonyl-CoA → CO2 + Propionyl-CoA | cytosol | 4.1.1.9 | BJKHBEAE_00184 or BJKHBEAE_00287 or BJKHBEAE_01368 or BJKHBEAE_02380 | -

Genes: BJKHBEAE_00500, BJKHBEAE_00580, BJKHBEAE_01920, BJKHBEAE_03246, BJKHBEAE_01007, BJKHBEAE_01249, BJKHBEAE_00140, BJKHBEAE_01008, BJKHBEAE_01246, BJKHBEAE_01247, BJKHBEAE_01921, BJKHBEAE_03442, BJKHBEAE_03323, BJKHBEAE_03324, BJKHBEAE_02378, BJKHBEAE_00381, BJKHBEAE_00382, BJKHBEAE_01810, BJKHBEAE_01828, BJKHBEAE_02390, BJKHBEAE_00769, BJKHBEAE_01216, BJKHBEAE_00771, BJKHBEAE_01218, BJKHBEAE_00772, BJKHBEAE_01222, BJKHBEAE_00773, BJKHBEAE_01223, BJKHBEAE_00774, BJKHBEAE_01130, BJKHBEAE_01844, BJKHBEAE_01845, BJKHBEAE_03643, BJKHBEAE_01842, BJKHBEAE_01843, BJKHBEAE_02381, BJKHBEAE_00184, BJKHBEAE_00287, BJKHBEAE_01368, BJKHBEAE_02380